Glycolysis/gluconeogenesis in Enterococcus sp GMD3E
Subsystem of AGORA2 Enterococcus sp GMD3E, a genome-scale metabolic model of Enterococcus sp GMD3E, version 2.01. It holds 27 reactions and 33 genes.

1. 6-phospho-beta-glucosidase (6PHBG), EC 3.2.1.86
   H2O + Salicin 6-phosphate → 2-(Hydroxymethyl)phenol + D-Glucose 6-phosphate  (cytosol)
   Genes: GMD3E_RS21610 or GMD3E_RS14130 or GMD3E_RS14145 or GMD3E_RS15890 or GMD3E_RS14560

2. alpha-D-Glucose 6-phosphate ketol-isomerase (G6PI), EC 5.3.1.9
   D-Glucose 6-phosphate ⇌ beta-D-glucose 6-phosphate  (cytosol)
   Genes: GMD3E_RS22265

3. beta-D-Glucose 6-phosphate ketol-isomerase (G6PI3), EC 5.3.1.9
   beta-D-glucose 6-phosphate ⇌ D-Fructose 6-phosphate  (cytosol)
   Genes: GMD3E_RS22265

4. Phosphofructokinase (PFK), EC 2.7.1.11
   ATP + D-Fructose 6-phosphate → ADP + D-Fructose 1,6-bisphosphate + H+  (cytosol)
   Genes: GMD3E_RS15330

5. Fructose-Bisphosphate Aldolase (FBA), EC 4.1.2.13
   D-Fructose 1,6-bisphosphate ⇌ Dihydroxyacetone phosphate + Glyceraldehyde 3-phosphate  (cytosol)
   Genes: GMD3E_RS14080 or GMD3E_RS19935

6. Triose-Phosphate Isomerase (TPI), EC 5.3.1.1
   Dihydroxyacetone phosphate ⇌ Glyceraldehyde 3-phosphate  (cytosol)

7. Glyceraldehyde-3-Phosphate Dehydrogenase (GAPD), EC 1.2.1.12, 1.2.1.59
   Glyceraldehyde 3-phosphate + NAD+ + phosphate ⇌ 3-Phospho-D-glyceroyl phosphate + H+ + NADH  (cytosol)
   Genes: GMD3E_RS22505

8. Phosphoglycerate Kinase (PGK), EC 2.7.2.3
   3-Phospho-D-glycerate + ATP ⇌ 3-Phospho-D-glyceroyl phosphate + ADP  (cytosol)

9. Glucose-6-Phosphate Isomerase (PGI), EC 5.3.1.9
   D-Glucose 6-phosphate ⇌ D-Fructose 6-phosphate  (cytosol)
   Genes: GMD3E_RS22265

10. phosphoglucomutase (PGMT2), EC 5.4.2.2
   beta D-Glucose 1-phosphate ⇌ beta-D-glucose 6-phosphate  (cytosol)
   Genes: GMD3E_RS18330 or GMD3E_RS13820 or GMD3E_RS20570 or GMD3E_RS21685 or GMD3E_RS20890

11. Phosphoglucomutase (PGMT), EC 5.4.2.2, 5.4.2.5, 5.4.2.8
   D-Glucose 1-phosphate ⇌ D-Glucose 6-phosphate  (cytosol)

12. Salicin 6 phosphate glucohydrolase (6PHBG2), EC 3.2.1.86
   H2O + Salicin 6-phosphate → 2-(Hydroxymethyl)phenol + beta-D-glucose 6-phosphate  (cytosol)
   Genes: GMD3E_RS14145 or GMD3E_RS14130 or GMD3E_RS15890 or GMD3E_RS14560 or GMD3E_RS21610

13. Arbutin 6-phosphate glucohydrolase (AB6PGH), EC 3.2.1.86
   Arbutin 6-phosphate + H2O → D-Glucose 6-phosphate + Hydroquinone  (cytosol)
   Genes: GMD3E_RS21610 or GMD3E_RS14130 or GMD3E_RS14145 or GMD3E_RS14560 or GMD3E_RS15890

14. Arbutin 6-phosphate glucohydrolase (AB6PGH2), EC 3.2.1.86
   Arbutin 6-phosphate + H2O → beta-D-glucose 6-phosphate + Hydroquinone  (cytosol)
   Genes: GMD3E_RS21610 or GMD3E_RS14560 or GMD3E_RS14145 or GMD3E_RS14130 or GMD3E_RS15890

15. alcohol dehydrogenase (ethanol) (ALCD2x), EC 1.1.1.1, 1.1.1.71
   Ethanol + NAD+ ⇌ Acetaldehyde + H+ + NADH  (cytosol)
   Genes: GMD3E_RS12200 or GMD3E_RS14585

16. 6-phospho-beta-glucosidase (BGLA1), EC 3.2.1.86
   6-Phospho-beta-D-glucosyl-(1,4)-D-glucose + H2O → D-Glucose 6-phosphate + D-glucose  (cytosol)
   Genes: GMD3E_RS14145 or GMD3E_RS15890 or GMD3E_RS14130 or GMD3E_RS14560 or GMD3E_RS21610

17. aldose 1-epimerase (glucose), reversible (GALM1r), EC 5.1.3.3
   beta D-glucose ⇌ D-glucose  (cytosol)
   Genes: GMD3E_RS16355 or GMD3E_RS20575 or GMD3E_RS15590

18. Hexokinase (D-Glucose:ATP) (HEX1), EC 2.7.1.1, 2.7.1.2
   ATP + D-glucose → ADP + D-Glucose 6-phosphate + H+  (cytosol)
   Genes: GMD3E_RS22385

19. Enolase (ENO), EC 4.2.1.11
   D-Glycerate 2-phosphate ⇌ H2O + Phosphoenolpyruvate  (cytosol)

20. Pyruvate Kinase (PYK), EC 2.7.1.40
   ADP + H+ + Phosphoenolpyruvate → ATP + Pyruvate  (cytosol)
   Genes: GMD3E_RS15325

21. L-Lactate Dehydrogenase (LDH_L), EC 1.1.1.27
   L-lactate + NAD+ ⇌ H+ + NADH + Pyruvate  (cytosol)
   Genes: GMD3E_RS21865 or GMD3E_RS13355

22. fructose-1-phosphate kinase (FRUK), EC 2.7.1.56
   ATP + D-Fructose 1-phosphate → ADP + D-Fructose 1,6-bisphosphate + H+  (cytosol)
   Genes: (GMD3E_RS16100 or GMD3E_RS18850) and (GMD3E_RS20490 or GMD3E_RS16100)

23. ATPD-glucose 6-phosphotransferase (HEXb), EC 2.7.1.1
   ATP + beta D-glucose → ADP + beta-D-glucose 6-phosphate + H+  (cytosol)
   Genes: GMD3E_RS22385

24. pyruvate dehydrogenase (dihydrolipoamide) reversible (PDHbr), EC 2.3.1.12
   S-Acetyldihydrolipoamide + CoA ⇌ Acetyl-CoA + dihydrolipoamide  (cytosol)
   Genes: GMD3E_RS19675

25. pyruvate dehydrogenase (dihydrolipoamide dehydrogenase) (PDHc), EC 1.8.1.4
   dihydrolipoamide + NAD+ → H+ + lipoamide + NADH  (cytosol)
   Genes: GMD3E_RS19670 or GMD3E_RS16250

26. Phosphofructokinase (PFK_2), EC 2.7.1.11
   ATP + D-Tagatose 6-phosphate → ADP + H+ + D-Tagatose 1,6-biphosphate  (cytosol)
   Genes: ((GMD3E_RS16100 or GMD3E_RS20490) and (GMD3E_RS16100 or GMD3E_RS18850)) or GMD3E_RS15330

27. Phosphoglycerate Mutase (PGM), EC 5.4.2.1, 5.4.2.11, 5.4.2.12
   D-Glycerate 2-phosphate ⇌ 3-Phospho-D-glycerate  (cytosol)
   Genes: GMD3E_RS21745 or GMD3E_RS19020 or GMD3E_RS18230

Genes: GMD3E_RS21610, GMD3E_RS14130, GMD3E_RS14145, GMD3E_RS15890, GMD3E_RS14560, GMD3E_RS12200, GMD3E_RS14585, GMD3E_RS14080, GMD3E_RS19935, GMD3E_RS16100, GMD3E_RS18850, GMD3E_RS20490, GMD3E_RS22265, GMD3E_RS16355, GMD3E_RS20575, GMD3E_RS15590, GMD3E_RS22505, GMD3E_RS22385, GMD3E_RS21865, GMD3E_RS13355, GMD3E_RS19675, GMD3E_RS19670, GMD3E_RS16250, GMD3E_RS15330, GMD3E_RS21745, GMD3E_RS19020, GMD3E_RS18230, GMD3E_RS18330, GMD3E_RS13820, GMD3E_RS20570, GMD3E_RS21685, GMD3E_RS20890, GMD3E_RS15325